Sulfur metabolism - Francisella tularensis subsp. tularensis TI0902
KEGG pathway ftt00920
Organism: Francisella tularensis subsp. tularensis TI0902 (Prokaryotes > Bacteria > other Gammaproteobacteria > Francisella)
Projected from a reference pathway through KEGG orthologs, so not all of it need apply to this organism.
Class: Metabolism > Energy metabolism

Reactions:
* Sulfate <=> Adenylyl sulfate. ATP + Sulfate <=> Diphosphate + Adenylyl sulfate (R00529, EC 2.7.7.4). Catalysed by sulfate adenylyltransferase subunit 1: cysN (FTV_1006).
* Thiosulfate => Sulfite. Thiosulfate + Cyanide ion <=> Sulfite + Thiocyanate (R01931, EC 2.8.1.1). Catalysed by thiosulfate/3-mercaptopyruvate sulfurtransferase: glpe (FTV_1665).
